PYR-TO-BUT-NADPH in an organism or community that the file does not name
Subsystem of C_symbiosum (DriesClose/Validation-PaRMMoSaHN), a genome-scale metabolic model of an organism or community that the file does not name. It holds 3 reactions and 5 genes.

reaction | equation | compartment | EC | gene rule | PMID
(S)-3-Hydroxybutanoyl-CoA:NADP+ oxidoreductase | H+ + NADPH + Acetoacetyl-CoA => NADP + (S)-3-Hydroxybutyryl-CoA | cytosol | 1.1.1.157 | NOEMGP_10635 or NOEMGP_14205 or NOEMGP_15045 | -
(S)-3-Hydroxybutanoyl-CoA:NADP+ oxidoreductase | 2 H+ + NADPH + Acetoacetyl-CoA => NADP + 3-Hydroxybutanoyl-CoA | cytosol | 1.1.1.157 | NOEMGP_10575 or NOEMGP_10635 or NOEMGP_14205 or NOEMGP_14435 or NOEMGP_15045 | -
(S)-3-hydroxyacyl-CoA:NAD+ oxidoreductase | H+ + NADH + 3-Oxoadipyl-CoA => NAD + (3S)-3-Hydroxyadipyl-CoA | cytosol | 1.1.1.35 | NOEMGP_10635 or NOEMGP_14205 or NOEMGP_15045 | -

Genes: NOEMGP_10635, NOEMGP_14205, NOEMGP_15045, NOEMGP_10575, NOEMGP_14435